AGORA2 Blautia nov ERR2230061: Vitamin B12 metabolism
Organism: Blautia nov ERR2230061
26 reactions and 17 genes.

reaction | equation | compartment | EC | gene rule | PMID
Cobinamide adenyltransferase | ATP + Cobinamide + proton <=> Adenosyl cobinamide + triphosphate(5-) | cytosol | 2.5.1.17 | ERR2230061.contigs.RAST.CDS.1281 | -
adenosylcobinamide amidohydrolase | adenosyl-cobyric acid + 1-Aminopropan-2-ol <=> Adenosyl cobinamide + Water | cytosol | 3.5.1.90 | ERR2230061.contigs.RAST.CDS.2946 | -
Adenosyl cobinamide kinase | Adenosyl cobinamide + ATP => Adenosyl cobinamide phosphate + ADP + proton | cytosol | 2.7.1.156 | ERR2230061.contigs.RAST.CDS.678 | -
Adenosyl cobinamide phosphate guanyltransferase | Adenosyl cobinamide phosphate + GTP + proton => Adenosine-GDP-cobinamide + Diphosphate | cytosol | 2.7.1.156 | ERR2230061.contigs.RAST.CDS.678 | -
Adenosylcobalamin 5-phosphate synthase | Adenosine-GDP-cobinamide + N1-(alpha-D-ribosyl)-5,6-dimethylbenzimidazole => Adenosylcobalamin + GMP + proton | cytosol | 3.1.3.73 | ERR2230061.contigs.RAST.CDS.677 | -
Adenosyl cobinamide kinase (GTP) | Adenosyl cobinamide + GTP => Adenosyl cobinamide phosphate + GDP + proton | cytosol | 2.7.1.156 | ERR2230061.contigs.RAST.CDS.678 | -
NADH cobIIalamin oxidoreductase | 2 Cob(I)alamin + proton + Nicotinamide adenine dinucleotide <=> 2 Cob(II)alamin + Nicotinamide adenine dinucleotide - reduced | cytosol | 1.16.1.4 | ERR2230061.contigs.RAST.CDS.4227 | -
precorrin-8X methylmutase | cobalt-precorrin 8 <=> Cobyrinate | cytosol | 5.4.1.2 | ERR2230061.contigs.RAST.CDS.1704 | -
Oxygen Independent coproporphyrinogen-III oxidase | 2 S-Adenosyl-L-methionine + Coproporphyrinogen III => 2 Carbon dioxide + 2 5-Deoxyadenosine + 2 L-methionine + Protoporphyrinogen IX | cytosol | 1.3.99.22 | - | -
cob(I)yrinic acid a,c-diamide adenosyltransferase | ATP + Cob(I)yrinate a,c diamide + proton => Adenosyl cobyrinate diamide + triphosphate(5-) | cytosol | 2.5.1.17 | ERR2230061.contigs.RAST.CDS.1281 | -
adenosylcobyric acid synthase (glutamine-hydrolysing) | Adenosyl cobyrinate diamide + 4 ATP + 4 L-glutamine + 4 Water => adenosyl-cobyric acid + 4 ADP + 4 L-glutamate + 4 proton + 4 hydrogenphosphate | cytosol | 6.3.5.10 | ERR2230061.contigs.RAST.CDS.1703 | -
adenosylcobinamide-phosphate synthase | adenosyl-cobyric acid + 1-Aminopropan-2-ol + ATP => Adenosyl cobinamide + ADP + proton + hydrogenphosphate | cytosol | 6.3.1.10 | ERR2230061.contigs.RAST.CDS.1701 | -
adenosylcobinamide-phosphate synthase | adenosyl-cobyric acid + D-1-Aminopropan-2-ol O-phosphate + ATP => Adenosyl cobinamide phosphate + ADP + proton + hydrogenphosphate | cytosol | 6.3.1.10 | ERR2230061.contigs.RAST.CDS.1701 | -
precorrin-3B C17-methyltransferase | S-Adenosyl-L-methionine + Precorrin 3B => S-Adenosyl-L-homocysteine + 3 proton + Precorrin 4 | cytosol | 2.1.1.131 | ERR2230061.contigs.RAST.CDS.1698 | -
S adenosyl L methionine precorrin 1 C methyltransferase | S-Adenosyl-L-methionine + Precorrin 1 <=> S-Adenosyl-L-homocysteine + dihydrosirohydrochlorin | cytosol | - | ERR2230061.contigs.RAST.CDS.1713 | -
S adenosyl L methionine uroporphyrinogen III C methyltransferase | S-Adenosyl-L-methionine + Uroporphyrinogen III <=> S-Adenosyl-L-homocysteine + proton + Precorrin 1 | cytosol | - | ERR2230061.contigs.RAST.CDS.1713 | -
precorrin-2 C20-methyltransferase | S-Adenosyl-L-methionine + dihydrosirohydrochlorin => S-Adenosyl-L-homocysteine + proton + Precorrin 3 A | cytosol | 2.1.1.130 | ERR2230061.contigs.RAST.CDS.1695 | -
precorrin-4 C11-methyltransferase | S-Adenosyl-L-methionine + Precorrin 4 => S-Adenosyl-L-homocysteine + proton + Precorrin 5 | cytosol | 2.1.1.133 | ERR2230061.contigs.RAST.CDS.1696 | -
precorrin-8X methylmutase | proton + Precorrin 8 => Hydrogenobyrinate | cytosol | 5.4.1.2 | ERR2230061.contigs.RAST.CDS.1704 | -
alpha-ribazole 5-phosphate phosphatase | N1-(5-Phospho-alpha-D-ribosyl)-5,6-dimethylbenzimidazole + Water => hydrogenphosphate + N1-(alpha-D-ribosyl)-5,6-dimethylbenzimidazole | cytosol | 3.1.3.- | ERR2230061.contigs.RAST.CDS.675 | -
sirohydrochlorin cobaltochelatase, irreversible | Co2+ + sirohydrochlorin => cobalt-precorrin 2 + proton | cytosol | 4.99.1.3 | ERR2230061.contigs.RAST.CDS.1936 or ERR2230061.contigs.RAST.CDS.1935 or ERR2230061.contigs.RAST.CDS.1709 | -
precorrin-2 C20-methyltransferase | S-Adenosyl-L-methionine + cobalt-precorrin 2 => S-Adenosyl-L-homocysteine + cobalt-precorrin 3 + proton | cytosol | 2.1.1.130 | ERR2230061.contigs.RAST.CDS.1695 | -
precorrin-3B C17-methyltransferase | S-Adenosyl-L-methionine + cobalt-precorrin 3 => S-Adenosyl-L-homocysteine + cobalt-precorrin 4 | cytosol | 2.1.1.131 | ERR2230061.contigs.RAST.CDS.1698 | -
precorrin-4 C11-methyltransferase | S-Adenosyl-L-methionine + cobalt-precorrin 4 => S-Adenosyl-L-homocysteine + cobalt-precorrin 5 + proton | cytosol | 2.1.1.133 | ERR2230061.contigs.RAST.CDS.1696 | -
sirohydrochlorin ferrochelatase | Fe2+ + sirohydrochlorin => 3 proton + Siroheme | cytosol | 2.1.1.107, 1.3.1.76, 4.99.1.4 | ERR2230061.contigs.RAST.CDS.1709 or ERR2230061.contigs.RAST.CDS.1713 | -
threonine-phosphate decarboxylase | proton + L-Threonine O-3-phosphate => D-1-Aminopropan-2-ol O-phosphate + Carbon dioxide | cytosol | 4.1.1.81 | ERR2230061.contigs.RAST.CDS.1702 | -